iPSC_DA (opencobra/cobratoolbox): Glycolysis / Gluconeogenesis
Organism: Homo sapiens
4 reactions and 3 genes.

1. D-Glucose 1-Epimerase (HMR_7745)
   Beta-D-Glucose ⇌ D-Glucose  (cytosol)
   Genes: GALM

2. ADP:D-Glucose 6-Phosphotransferase (HMR_7747)
   H+ + ADP + Beta-D-Glucose → AMP + Beta-D-Glucose-6-Phosphate  (cytosol)
   Genes: ADPGK

3. Alpha-D-Glucose 6-Phosphate Ketol-Isomerase (HMR_7748)
   Beta-D-Glucose-6-Phosphate ⇌ D-Glucose 6-Phosphate  (cytosol)
   Genes: GPI

4. Beta-D-Glucose 6-Phosphate Ketol-Isomerase (HMR_7749)
   Beta-D-Glucose-6-Phosphate ⇌ D-Fructose 6-Phosphate  (cytosol)
   Genes: GPI

Genes: GALM, ADPGK, GPI